A KEGG organism pathway
Organism: Rhodococcus sp. M8 (Prokaryotes > Bacteria > Actinomycetota > Rhodococcus)
Derived from the reference map by orthology, which does not show that the pathway is active here.
Only part of this genome's gene assignments is listed here.

[Genes]
- ISO16_17130: glutamate decarboxylase [K01580; EC 4.1.1.15]
- ISO16_17905: long-chain fatty acid--CoA ligase [K01897; EC 6.2.1.3]
- secE (ISO16_08710): preprotein translocase subunit SecE [K03073]
- secG (ISO16_02910): preprotein translocase subunit SecG [K03075]
- secY (ISO16_07875): preprotein translocase subunit SecY [K03076]
- ffh (ISO16_01060): signal recognition particle subunit SRP54 [K03106; EC 3.6.5.4]
- ftsY (ISO16_01040): fused signal recognition particle receptor [K03110]
- yajC (ISO16_02245): preprotein translocase subunit YajC [K03210]
- yidC (ISO16_17290): YidC/Oxa1 family membrane protein insertase [K03217]
- ribD (ISO16_02850): diaminohydroxyphosphoribosylaminopyrimidine deaminase / 5-amino-6-(5-phosphoribosylamino)uracil reductase [K11752; EC 3.5.4.26, 1.1.1.193]

Name of this pathway: Quorum sensing - Rhodococcus sp. M8
KEGG pathway rhmm02024
Class: Cellular Processes > Cellular community - prokaryotes
